stearate biosynthesis II (bacteria and plants) in an organism or community that the file does not name (part 2 of 2)
Subsystem of Mada85 (Talon-Jost/SynCom), a genome-scale metabolic model of an organism or community that the file does not name. It holds 96 reactions and 18 genes.

42. Tetradecanoyl-[acyl-carrier protein]:malonyl-CoA C-acyltransferase(decarboxylating, oxoacyl- and enoyl-reducing), EC 2.3.1.86
   H+ + NADH + (2E)-Tetradecenoyl-[acp] -> NAD + Myristoyl-ACP  (cytosol)
   Genes: gnl_DSMZ_unitig_0_quiver_consensus_1211454_1209952 or gnl_DSMZ_unitig_0_quiver_consensus_1603439_1601883 or gnl_DSMZ_unitig_0_quiver_consensus_1694749_1694015 or gnl_DSMZ_unitig_0_quiver_consensus_230616_232151 or gnl_DSMZ_unitig_0_quiver_consensus_2468407_2469864 or gnl_DSMZ_unitig_0_quiver_consensus_3286444_3284924 or gnl_DSMZ_unitig_0_quiver_consensus_3290006_3288423 or gnl_DSMZ_unitig_0_quiver_consensus_516676_518130 or gnl_DSMZ_unitig_0_quiver_consensus_912853_911351
   KEGG R04966; MetaNetX MNXR109255

43. Tetradecanoyl-[acyl-carrier protein]:malonyl-[acyl-carrier-protein] C-acyltransferase (decarboxylating), EC 2.3.1.86
   H+ + Myristoyl-ACP + Malonyl-acyl-carrierprotein- -> CO2 + 3-oxohexadecanoyl-acp + ACP  (cytosol)
   Genes: gnl_DSMZ_unitig_0_quiver_consensus_1211454_1209952 or gnl_DSMZ_unitig_0_quiver_consensus_1603439_1601883 or gnl_DSMZ_unitig_0_quiver_consensus_1950703_1951665 or gnl_DSMZ_unitig_0_quiver_consensus_1952090_1953304 or gnl_DSMZ_unitig_0_quiver_consensus_230616_232151 or gnl_DSMZ_unitig_0_quiver_consensus_2468407_2469864 or gnl_DSMZ_unitig_0_quiver_consensus_3286444_3284924 or gnl_DSMZ_unitig_0_quiver_consensus_3290006_3288423 or gnl_DSMZ_unitig_0_quiver_consensus_516676_518130 or gnl_DSMZ_unitig_0_quiver_consensus_912853_911351
   KEGG R04968; MetaNetX MNXR109257

44. (3R)-3-Hydroxypalmitoyl-[acyl-carrier-protein]:NADP+ oxidoreductase, EC 2.3.1.86
   NADP + R-3-hydroxypalmitoyl-acyl-carrierprotein- <-> H+ + NADPH + 3-oxohexadecanoyl-acp  (cytosol)
   Genes: gnl_DSMZ_unitig_0_quiver_consensus_1211454_1209952 or gnl_DSMZ_unitig_0_quiver_consensus_1603439_1601883 or gnl_DSMZ_unitig_0_quiver_consensus_230616_232151 or gnl_DSMZ_unitig_0_quiver_consensus_2468407_2469864 or gnl_DSMZ_unitig_0_quiver_consensus_3286444_3284924 or gnl_DSMZ_unitig_0_quiver_consensus_3290006_3288423 or gnl_DSMZ_unitig_0_quiver_consensus_511825_511067 or gnl_DSMZ_unitig_0_quiver_consensus_516676_518130 or gnl_DSMZ_unitig_0_quiver_consensus_912853_911351
   KEGG R04543; MetaNetX MNXR94946

45. fatty-acyl-ACP hydrolase, EC 3.1.2.14
   H2O + Myristoyl-ACP -> H+ + ACP + Myristic acid  (cytosol)
   KEGG R08159; MetaNetX MNXR111736

46. acyl-coenzyme A ligase, EC 6.2.1.2, 6.2.1.3
   ATP + CoA + Myristic acid -> PPi + H+ + AMP + Myristoyl-CoA  (cytosol)
   Genes: gnl_DSMZ_unitig_0_quiver_consensus_1211454_1209952 or gnl_DSMZ_unitig_0_quiver_consensus_3286483_3284906 or gnl_DSMZ_unitig_0_quiver_consensus_3289985_3288405 or gnl_DSMZ_unitig_0_quiver_consensus_516706_518142 or gnl_DSMZ_unitig_0_quiver_consensus_912892_911357

47. (3R)-3-Hydroxybutanoyl-[acyl-carrier protein]:NADP+ oxidoreductase, EC 2.3.1.86
   NADP + (R)-3-Hydroxybutanoyl-[acyl-carrier protein] <-> H+ + NADPH + Acetoacetyl-ACP  (cytosol)
   Genes: gnl_DSMZ_unitig_0_quiver_consensus_1211454_1209952 or gnl_DSMZ_unitig_0_quiver_consensus_1603439_1601883 or gnl_DSMZ_unitig_0_quiver_consensus_230616_232151 or gnl_DSMZ_unitig_0_quiver_consensus_2468407_2469864 or gnl_DSMZ_unitig_0_quiver_consensus_3286444_3284924 or gnl_DSMZ_unitig_0_quiver_consensus_3290006_3288423 or gnl_DSMZ_unitig_0_quiver_consensus_511825_511067 or gnl_DSMZ_unitig_0_quiver_consensus_516676_518130 or gnl_DSMZ_unitig_0_quiver_consensus_912853_911351
   KEGG R04533; MetaNetX MNXR94951

48. acyl-[acyl-carrier-protein]:NAD+ oxidoreductase, EC 1.3.1.9
   H+ + NADH + trans-2,3-Dehydroacyl-[acyl-carrier protein] -> NAD + Acyl-[acyl-carrier protein]  (cytosol)
   Genes: gnl_DSMZ_unitig_0_quiver_consensus_1694749_1694015
   KEGG R01403; MetaNetX MNXR106970

49. (3R)-3-Hydroxypalmitoyl-[acyl-carrier protein] hydro-lyase, EC 4.2.1.59, 4.2.1.58, 4.2.1.60, 4.2.1.61
   R-3-hydroxypalmitoyl-acyl-carrierprotein- <-> H2O + 2-Hexadecenoyl-[acyl-carrier protein]  (cytosol)

50. rxn07579, EC 1.3.1.9
   H+ + NADH + (2E)-Octadecenoyl-[acp] -> NAD + Stearoyl-[acyl-carrier protein]  (cytosol)
   Genes: gnl_DSMZ_unitig_0_quiver_consensus_1694749_1694015
   KEGG R07765; MetaNetX MNXR111353

51. RXN-9548, EC 3.1.2.14
   H2O + Stearoyl-[acyl-carrier protein] -> H+ + ACP + ocdca  (cytosol)

52. acyl-coenzyme A ligase, EC 6.2.1.2, 6.2.1.3
   ATP + CoA + ocdca -> PPi + H+ + AMP + strcoa  (cytosol)
   Genes: gnl_DSMZ_unitig_0_quiver_consensus_1211454_1209952 or gnl_DSMZ_unitig_0_quiver_consensus_3286483_3284906 or gnl_DSMZ_unitig_0_quiver_consensus_3289985_3288405 or gnl_DSMZ_unitig_0_quiver_consensus_516706_518142 or gnl_DSMZ_unitig_0_quiver_consensus_912892_911357
   MetaNetX MNXR99164

53. 3-oxoacyl-[acyl-carrier-protein] synthase (n-C12:1), EC 2.3.1.179, 2.3.1.41
   H+ + Malonyl-acyl-carrierprotein- + cis-dec-3-enoyl-[acyl-carrier protein] -> CO2 + ACP + 3-oxo-cis-dodec-5-enoyl-[acyl-carrier protein]  (cytosol)
   Genes: gnl_DSMZ_unitig_0_quiver_consensus_1952090_1953304

54. 3-oxoacyl-[acyl-carrier-protein] reductase (n-C12:1), EC 1.1.1.100
   H+ + NADPH + 3-oxo-cis-dodec-5-enoyl-[acyl-carrier protein] <-> NADP + (R)-3-hydroxy-cis-dodec-5-enoyl-[acyl-carrier protein]  (cytosol)
   Genes: gnl_DSMZ_unitig_0_quiver_consensus_511825_511067

55. 3-hydroxyacyl-[acyl-carrier-protein] dehydratase (n-C12:1), EC 4.2.1.59, 4.2.1.58, 4.2.1.60, 4.2.1.61
   (R)-3-hydroxy-cis-dodec-5-enoyl-[acyl-carrier protein] -> H2O + trans-3-cis-5-dodecenoyl-[acyl-carrier protein]  (cytosol)

56. enoyl-[acyl-carrier-protein] reductase (NADH) (n-C12:1), EC 1.3.1.9
   H+ + NADH + trans-3-cis-5-dodecenoyl-[acyl-carrier protein] <-> NAD + cis-dodec-5-enoyl-[acyl-carrier protein]  (cytosol)
   Genes: gnl_DSMZ_unitig_0_quiver_consensus_1694749_1694015

57. 3-oxoacyl-[acyl-carrier-protein] synthase (n-C14:1), EC 2.3.1.179, 2.3.1.41
   H+ + Malonyl-acyl-carrierprotein- + cis-dodec-5-enoyl-[acyl-carrier protein] -> CO2 + ACP + 3-oxo-cis-myristol-7-eoyl-[acyl-carrier protein]  (cytosol)
   Genes: gnl_DSMZ_unitig_0_quiver_consensus_1952090_1953304

58. 3-oxoacyl-[acyl-carrier-protein] reductase (n-C14:1), EC 1.1.1.100
   H+ + NADPH + 3-oxo-cis-myristol-7-eoyl-[acyl-carrier protein] <-> NADP + (R)-3-hydroxy-cis-myristol-7-eoyl-[acyl-carrier protein]  (cytosol)
   Genes: gnl_DSMZ_unitig_0_quiver_consensus_511825_511067

59. 3-hydroxyacyl-[acyl-carrier-protein] dehydratase (n-C14:1), EC 4.2.1.59, 4.2.1.58, 4.2.1.60, 4.2.1.61
   (R)-3-hydroxy-cis-myristol-7-eoyl-[acyl-carrier protein] -> H2O + trans-3-cis-7-myristoleoyl-[acyl-carrier protein]  (cytosol)

60. enoyl-[acyl-carrier-protein] reductase (NADH) (n-C14:1), EC 1.3.1.9
   H+ + NADH + trans-3-cis-7-myristoleoyl-[acyl-carrier protein] <-> NAD + Tetradecenoyl-ACP  (cytosol)
   Genes: gnl_DSMZ_unitig_0_quiver_consensus_1694749_1694015

61. 3-oxoacyl-[acyl-carrier-protein] synthase (n-C16:1), EC 2.3.1.179, 2.3.1.41
   H+ + Malonyl-acyl-carrierprotein- + Tetradecenoyl-ACP -> CO2 + ACP + 3-oxo-cis-palm-9-eoyl-[acyl-carrier protein]  (cytosol)
   Genes: gnl_DSMZ_unitig_0_quiver_consensus_1952090_1953304

62. 3-oxoacyl-[acyl-carrier-protein] reductase (n-C16:1), EC 1.1.1.100
   H+ + NADPH + 3-oxo-cis-palm-9-eoyl-[acyl-carrier protein] <-> NADP + (R)-3-hydroxy-cis-palm-9-eoyl-[acyl-carrier protein]  (cytosol)
   Genes: gnl_DSMZ_unitig_0_quiver_consensus_511825_511067

63. 3-hydroxyacyl-[acyl-carrier-protein] dehydratase (n-C16:1), EC 4.2.1.59, 4.2.1.58, 4.2.1.60, 4.2.1.61
   (R)-3-hydroxy-cis-palm-9-eoyl-[acyl-carrier protein] -> H2O + trans-3-cis-9-palmitoleoyl-[acyl-carrier protein]  (cytosol)

64. enoyl-[acyl-carrier-protein] reductase (NADH) (n-C16:1), EC 1.3.1.9
   H+ + NADH + trans-3-cis-9-palmitoleoyl-[acyl-carrier protein] <-> NAD + Hexadecenoyl-ACP  (cytosol)
   Genes: gnl_DSMZ_unitig_0_quiver_consensus_1694749_1694015

65. 3-oxoacyl-[acyl-carrier-protein] synthase (n-C18:1), EC 2.3.1.179, 2.3.1.41
   H+ + Malonyl-acyl-carrierprotein- + Hexadecenoyl-ACP -> CO2 + ACP + 3-oxo-cis-vacc-11-enoyl-[acyl-carrier protein]  (cytosol)
   Genes: gnl_DSMZ_unitig_0_quiver_consensus_1952090_1953304

66. 3-oxoacyl-[acyl-carrier-protein] reductase (n-C18:1), EC 1.1.1.100
   H+ + NADPH + 3-oxo-cis-vacc-11-enoyl-[acyl-carrier protein] <-> NADP + (R)-3-hydroxy-cis-vacc-11-enoyl-[acyl-carrier protein]  (cytosol)
   Genes: gnl_DSMZ_unitig_0_quiver_consensus_511825_511067

67. 3-hydroxyacyl-[acyl-carrier-protein] dehydratase (n-C18:1), EC 4.2.1.59, 4.2.1.58, 4.2.1.60, 4.2.1.61
   (R)-3-hydroxy-cis-vacc-11-enoyl-[acyl-carrier protein] -> H2O + trans-3-cis-11-vacceoyl-[acyl-carrier protein]  (cytosol)

68. enoyl-[acyl-carrier-protein] reductase (NADH) (n-C18:1), EC 1.3.1.9
   H+ + NADH + trans-3-cis-11-vacceoyl-[acyl-carrier protein] <-> NAD + Octadecenoyl-ACP  (cytosol)
   Genes: gnl_DSMZ_unitig_0_quiver_consensus_1694749_1694015

69. fatty-acid-CoA ligase (decanoate transport via vectoral Co-A coupling), EC 6.2.1.2, 6.2.1.3
   ATP [cytosol] + CoA [cytosol] + H+ [extracellular space] + Decanoate [extracellular space] -> PPi [cytosol] + 2 H+ [cytosol] + AMP [cytosol] + Decanoyl-CoA [cytosol]
   Genes: gnl_DSMZ_unitig_0_quiver_consensus_1211454_1209952 or gnl_DSMZ_unitig_0_quiver_consensus_3286483_3284906 or gnl_DSMZ_unitig_0_quiver_consensus_3289985_3288405 or gnl_DSMZ_unitig_0_quiver_consensus_516706_518142 or gnl_DSMZ_unitig_0_quiver_consensus_912892_911357

70. fatty-acid-CoA ligase (dodecanoate transport via vectoral Co-A coupling), EC 6.2.1.2, 6.2.1.3
   ATP [cytosol] + CoA [cytosol] + H+ [extracellular space] + ddca [extracellular space] -> PPi [cytosol] + 2 H+ [cytosol] + AMP [cytosol] + Lauroyl-CoA [cytosol]
   Genes: gnl_DSMZ_unitig_0_quiver_consensus_1211454_1209952 or gnl_DSMZ_unitig_0_quiver_consensus_3286483_3284906 or gnl_DSMZ_unitig_0_quiver_consensus_3289985_3288405 or gnl_DSMZ_unitig_0_quiver_consensus_516706_518142 or gnl_DSMZ_unitig_0_quiver_consensus_912892_911357

71. fatty-acid-CoA ligase (tetradecanoate transport via vectoral Co-A coupling), EC 6.2.1.2, 6.2.1.3
   ATP [cytosol] + CoA [cytosol] + H+ [extracellular space] + Myristic acid [extracellular space] -> PPi [cytosol] + 2 H+ [cytosol] + AMP [cytosol] + Myristoyl-CoA [cytosol]
   Genes: gnl_DSMZ_unitig_0_quiver_consensus_1211454_1209952 or gnl_DSMZ_unitig_0_quiver_consensus_3286483_3284906 or gnl_DSMZ_unitig_0_quiver_consensus_3289985_3288405 or gnl_DSMZ_unitig_0_quiver_consensus_516706_518142 or gnl_DSMZ_unitig_0_quiver_consensus_912892_911357

72. fatty-acid-CoA ligase (tetradecenoate transport via vectoral Co-A coupling), EC 6.2.1.2, 6.2.1.3
   ATP [cytosol] + CoA [cytosol] + H+ [extracellular space] + tetradecenoate [extracellular space] -> PPi [cytosol] + H+ [cytosol] + AMP [cytosol] + Tetradecenoyl-CoA [cytosol]
   Genes: gnl_DSMZ_unitig_0_quiver_consensus_1211454_1209952 or gnl_DSMZ_unitig_0_quiver_consensus_3286483_3284906 or gnl_DSMZ_unitig_0_quiver_consensus_3289985_3288405 or gnl_DSMZ_unitig_0_quiver_consensus_516706_518142 or gnl_DSMZ_unitig_0_quiver_consensus_912892_911357

73. fatty-acid-CoA ligase (hexadecanoate transport via vectoral Co-A coupling), EC 6.2.1.2, 6.2.1.3
   ATP [cytosol] + CoA [cytosol] + H+ [extracellular space] + Palmitate [extracellular space] -> PPi [cytosol] + 2 H+ [cytosol] + AMP [cytosol] + Palmitoyl-CoA [cytosol]
   Genes: gnl_DSMZ_unitig_0_quiver_consensus_1211454_1209952 or gnl_DSMZ_unitig_0_quiver_consensus_3286483_3284906 or gnl_DSMZ_unitig_0_quiver_consensus_3289985_3288405 or gnl_DSMZ_unitig_0_quiver_consensus_516706_518142 or gnl_DSMZ_unitig_0_quiver_consensus_912892_911357

74. fatty-acid-CoA ligase (hexadecenoate transport via vectoral Co-A coupling), EC 6.2.1.2, 6.2.1.3
   ATP [cytosol] + CoA [cytosol] + H+ [extracellular space] + hexadecenoate [extracellular space] -> PPi [cytosol] + H+ [cytosol] + AMP [cytosol] + Hexadecenoyl-CoA [cytosol]
   Genes: gnl_DSMZ_unitig_0_quiver_consensus_1211454_1209952 or gnl_DSMZ_unitig_0_quiver_consensus_3286483_3284906 or gnl_DSMZ_unitig_0_quiver_consensus_3289985_3288405 or gnl_DSMZ_unitig_0_quiver_consensus_516706_518142 or gnl_DSMZ_unitig_0_quiver_consensus_912892_911357

75. fatty-acid-CoA ligase (octadecanoate transport via vectoral Co-A coupling), EC 6.2.1.2, 6.2.1.3
   ATP [cytosol] + CoA [cytosol] + H+ [extracellular space] + ocdca [extracellular space] -> PPi [cytosol] + 2 H+ [cytosol] + AMP [cytosol] + strcoa [cytosol]
   Genes: gnl_DSMZ_unitig_0_quiver_consensus_1211454_1209952 or gnl_DSMZ_unitig_0_quiver_consensus_3286483_3284906 or gnl_DSMZ_unitig_0_quiver_consensus_3289985_3288405 or gnl_DSMZ_unitig_0_quiver_consensus_516706_518142 or gnl_DSMZ_unitig_0_quiver_consensus_912892_911357

76. fatty-acid-CoA ligase (octadecenoate transport via vectoral Co-A coupling), EC 6.2.1.2, 6.2.1.3
   ATP [cytosol] + CoA [cytosol] + H+ [extracellular space] + octadecenoate [extracellular space] -> PPi [cytosol] + H+ [cytosol] + AMP [cytosol] + Octadecenoyl-CoA [cytosol]
   Genes: gnl_DSMZ_unitig_0_quiver_consensus_1211454_1209952 or gnl_DSMZ_unitig_0_quiver_consensus_3286483_3284906 or gnl_DSMZ_unitig_0_quiver_consensus_3289985_3288405 or gnl_DSMZ_unitig_0_quiver_consensus_516706_518142 or gnl_DSMZ_unitig_0_quiver_consensus_912892_911357

77. fatty-acid-CoA ligase (hexanoate transport via vectoral Co-A coupling), EC 6.2.1.2, 6.2.1.3
   ATP [cytosol] + CoA [cytosol] + H+ [extracellular space] + Hexanoate [extracellular space] -> PPi [cytosol] + 2 H+ [cytosol] + AMP [cytosol] + Hexanoyl-CoA [cytosol]
   Genes: gnl_DSMZ_unitig_0_quiver_consensus_1211454_1209952 or gnl_DSMZ_unitig_0_quiver_consensus_3286483_3284906 or gnl_DSMZ_unitig_0_quiver_consensus_3289985_3288405 or gnl_DSMZ_unitig_0_quiver_consensus_516706_518142 or gnl_DSMZ_unitig_0_quiver_consensus_912892_911357

78. fatty-acid-CoA ligase (octanoate transport via vectoral Co-A coupling), EC 6.2.1.2, 6.2.1.3
   ATP [cytosol] + CoA [cytosol] + H+ [extracellular space] + octanoate [extracellular space] -> PPi [cytosol] + 2 H+ [cytosol] + AMP [cytosol] + Octanoyl-CoA [cytosol]
   Genes: gnl_DSMZ_unitig_0_quiver_consensus_1211454_1209952 or gnl_DSMZ_unitig_0_quiver_consensus_3286483_3284906 or gnl_DSMZ_unitig_0_quiver_consensus_3289985_3288405 or gnl_DSMZ_unitig_0_quiver_consensus_516706_518142 or gnl_DSMZ_unitig_0_quiver_consensus_912892_911357

79. fatty-acid--CoA ligase (octadecynoate), EC 6.2.1.2, 6.2.1.3
   ATP + CoA + octadecynoate -> PPi + AMP + Octadecynoyl-CoA  (cytosol)
   Genes: gnl_DSMZ_unitig_0_quiver_consensus_1211454_1209952 or gnl_DSMZ_unitig_0_quiver_consensus_3286483_3284906 or gnl_DSMZ_unitig_0_quiver_consensus_3289985_3288405 or gnl_DSMZ_unitig_0_quiver_consensus_516706_518142 or gnl_DSMZ_unitig_0_quiver_consensus_912892_911357

80. fatty-acyl-ACP hydrolase, EC 3.1.2.14
   H2O + Octadecanoyl-ACP -> H+ + ACP + ocdca  (cytosol)

81. fatty-acid--CoA ligase (Iso-C16:1), EC 6.2.1.2, 6.2.1.3
   ATP + CoA + Fatty acid (Iso-C16:1) <-> PPi + H+ + AMP + Iso-C16:1 CoA  (cytosol)
   Genes: gnl_DSMZ_unitig_0_quiver_consensus_1211454_1209952 or gnl_DSMZ_unitig_0_quiver_consensus_3286483_3284906 or gnl_DSMZ_unitig_0_quiver_consensus_3289985_3288405 or gnl_DSMZ_unitig_0_quiver_consensus_516706_518142 or gnl_DSMZ_unitig_0_quiver_consensus_912892_911357

82. fatty-acid--CoA ligase (anteiso-C17:1), EC 6.2.1.2, 6.2.1.3
   ATP + CoA + Fatty acid (Anteiso-C17:1) <-> PPi + H+ + AMP + Anteiso-C17:1 CoA  (cytosol)
   Genes: gnl_DSMZ_unitig_0_quiver_consensus_1211454_1209952 or gnl_DSMZ_unitig_0_quiver_consensus_3286483_3284906 or gnl_DSMZ_unitig_0_quiver_consensus_3289985_3288405 or gnl_DSMZ_unitig_0_quiver_consensus_516706_518142 or gnl_DSMZ_unitig_0_quiver_consensus_912892_911357

83. fatty-acid--CoA ligase (Iso-C17:1), EC 6.2.1.2, 6.2.1.3
   ATP + CoA + Fatty acid (Iso-C17:1) <-> PPi + H+ + AMP + Iso-C17:1 CoA  (cytosol)
   Genes: gnl_DSMZ_unitig_0_quiver_consensus_1211454_1209952 or gnl_DSMZ_unitig_0_quiver_consensus_3286483_3284906 or gnl_DSMZ_unitig_0_quiver_consensus_3289985_3288405 or gnl_DSMZ_unitig_0_quiver_consensus_516706_518142 or gnl_DSMZ_unitig_0_quiver_consensus_912892_911357

84. fatty-acid--CoA ligase (Iso-C14:0), EC 6.2.1.2, 6.2.1.3
   ATP + CoA + fa1 -> PPi + AMP + Iso-C14:0 CoA  (cytosol)
   Genes: gnl_DSMZ_unitig_0_quiver_consensus_1211454_1209952 or gnl_DSMZ_unitig_0_quiver_consensus_3286483_3284906 or gnl_DSMZ_unitig_0_quiver_consensus_3289985_3288405 or gnl_DSMZ_unitig_0_quiver_consensus_516706_518142 or gnl_DSMZ_unitig_0_quiver_consensus_912892_911357

85. fatty-acid--CoA ligase (anteiso-C15:0), EC 6.2.1.2, 6.2.1.3
   ATP + CoA + fa4 -> PPi + AMP + Anteiso-C15:0 CoA  (cytosol)
   Genes: gnl_DSMZ_unitig_0_quiver_consensus_1211454_1209952 or gnl_DSMZ_unitig_0_quiver_consensus_3286483_3284906 or gnl_DSMZ_unitig_0_quiver_consensus_3289985_3288405 or gnl_DSMZ_unitig_0_quiver_consensus_516706_518142 or gnl_DSMZ_unitig_0_quiver_consensus_912892_911357

86. fatty-acid--CoA ligase (Iso-C15:0), EC 6.2.1.2, 6.2.1.3
   ATP + CoA + fa3 -> PPi + AMP + Iso-C15:0 CoA  (cytosol)
   Genes: gnl_DSMZ_unitig_0_quiver_consensus_1211454_1209952 or gnl_DSMZ_unitig_0_quiver_consensus_3286483_3284906 or gnl_DSMZ_unitig_0_quiver_consensus_3289985_3288405 or gnl_DSMZ_unitig_0_quiver_consensus_516706_518142 or gnl_DSMZ_unitig_0_quiver_consensus_912892_911357

87. fatty-acid--CoA ligase (Iso-C16:0), EC 6.2.1.2, 6.2.1.3
   ATP + CoA + fa6 -> PPi + AMP + Iso-C16:0 CoA  (cytosol)
   Genes: gnl_DSMZ_unitig_0_quiver_consensus_1211454_1209952 or gnl_DSMZ_unitig_0_quiver_consensus_3286483_3284906 or gnl_DSMZ_unitig_0_quiver_consensus_3289985_3288405 or gnl_DSMZ_unitig_0_quiver_consensus_516706_518142 or gnl_DSMZ_unitig_0_quiver_consensus_912892_911357

88. fatty-acid--CoA ligase (Iso-C17:0), EC 6.2.1.2, 6.2.1.3
   ATP + CoA + fa11 -> PPi + AMP + Iso-C17:0 CoA  (cytosol)
   Genes: gnl_DSMZ_unitig_0_quiver_consensus_1211454_1209952 or gnl_DSMZ_unitig_0_quiver_consensus_3286483_3284906 or gnl_DSMZ_unitig_0_quiver_consensus_3289985_3288405 or gnl_DSMZ_unitig_0_quiver_consensus_516706_518142 or gnl_DSMZ_unitig_0_quiver_consensus_912892_911357

89. acyl coa transferase (c18:1(c9)), EC 6.2.1.2, 6.2.1.3
   ATP + CoA + Oleate -> PPi + H+ + AMP + cis-octadec-9-enoyl-coa  (cytosol)
   Genes: gnl_DSMZ_unitig_0_quiver_consensus_1211454_1209952 or gnl_DSMZ_unitig_0_quiver_consensus_3286483_3284906 or gnl_DSMZ_unitig_0_quiver_consensus_3289985_3288405 or gnl_DSMZ_unitig_0_quiver_consensus_516706_518142 or gnl_DSMZ_unitig_0_quiver_consensus_912892_911357
   MetaNetX MNXR122919

90. b-ketoacyl synthetase (Iso-C14:0), EC 2.3.1.179, 2.3.1.41
   12 H+ + 8 NADPH + 4 Malonyl-acyl-carrierprotein- + Iso-C6:0 ACP -> 4 H2O + 4 CO2 + 8 NADP + 4 ACP + Iso-C14:0 ACP  (cytosol)
   Genes: gnl_DSMZ_unitig_0_quiver_consensus_1952090_1953304

91. b-ketoacyl synthetase (Iso-C15:0), EC 2.3.1.179, 2.3.1.41
   12 H+ + 8 NADPH + 4 Malonyl-acyl-carrierprotein- + Iso-C7:0 ACP -> 4 H2O + 4 CO2 + 8 NADP + 4 ACP + iso-C15:0 ACP  (cytosol)
   Genes: gnl_DSMZ_unitig_0_quiver_consensus_1952090_1953304

92. b-ketoacyl synthetase (C15:0), EC 2.3.1.179, 2.3.1.41
   15 H+ + 10 NADPH + 5 Malonyl-acyl-carrierprotein- + Fatty Acid (n-C5:0 ACP) -> 5 H2O + 5 CO2 + 10 NADP + 5 ACP + pentadecanoyl-ACP (n-C15:0ACP)  (cytosol)
   Genes: gnl_DSMZ_unitig_0_quiver_consensus_1952090_1953304

93. b-ketoacyl synthetase (Iso-C16:0), EC 2.3.1.179, 2.3.1.41
   15 H+ + 10 NADPH + 5 Malonyl-acyl-carrierprotein- + Iso-C6:0 ACP -> 5 H2O + 5 CO2 + 10 NADP + 5 ACP + Iso-C16:0 ACP  (cytosol)
   Genes: gnl_DSMZ_unitig_0_quiver_consensus_1952090_1953304

94. b-ketoacyl synthetase (C17:0), EC 2.3.1.179, 2.3.1.41
   18 H+ + 12 NADPH + 6 Malonyl-acyl-carrierprotein- + Fatty Acid (n-C5:0 ACP) -> 6 H2O + 6 CO2 + 12 NADP + 6 ACP + heptadecanoyl-ACP (n-C17:0ACP)  (cytosol)
   Genes: gnl_DSMZ_unitig_0_quiver_consensus_1952090_1953304

95. MALONYL-ACPDECARBOX-RXN, EC 2.3.1.179, 2.3.1.41
   H+ + Malonyl-acyl-carrierprotein- -> CO2 + Acetyl-ACP  (cytosol)
   Genes: gnl_DSMZ_unitig_0_quiver_consensus_1952090_1953304

96. Acyl-[acyl-carrier-protein]:malonyl-[acyl-carrier-protein] C-acyltransferase (decarboxylating), EC 2.3.1.86
   H+ + Malonyl-acyl-carrierprotein- + Acetyl-ACP -> CO2 + Acetoacetyl-ACP + ACP  (cytosol)
   Genes: gnl_DSMZ_unitig_0_quiver_consensus_1211454_1209952 or gnl_DSMZ_unitig_0_quiver_consensus_1603439_1601883 or gnl_DSMZ_unitig_0_quiver_consensus_1950703_1951665 or gnl_DSMZ_unitig_0_quiver_consensus_1952090_1953304 or gnl_DSMZ_unitig_0_quiver_consensus_230616_232151 or gnl_DSMZ_unitig_0_quiver_consensus_2468407_2469864 or gnl_DSMZ_unitig_0_quiver_consensus_3286444_3284924 or gnl_DSMZ_unitig_0_quiver_consensus_3290006_3288423 or gnl_DSMZ_unitig_0_quiver_consensus_516676_518130 or gnl_DSMZ_unitig_0_quiver_consensus_912853_911351
   KEGG R04355; MetaNetX MNXR100912